AGORA2 Staphylococcus aureus subsp aureus str Newman: Thiamine metabolism
Organism: Staphylococcus aureus subsp aureus str Newman
9 reactions and 9 genes.

1. tRNA uracil 4-sulfurtransferase (THII)
   Adenylyl-[ThiS protein] + S-sulfanylcysteine-[IscS protein] + NADPH <-> AMP + HS-[IscS protein] + NADP+ + Thiocarboxy-[ThiS protein]  (cytosol)
   Genes: 426430.8.1741_21.peg

2. thiazole phosphate synthesis (THZPSN)
   ATP + L-cysteine + 1-deoxy-D-xylulose 5-phosphate + L-tyrosine -> 4-Hydroxy-benzyl alcohol + 4-Methyl-5-(2-phosphoethyl)-thiazole + L-alanine + AMP + CO2 + H2O + H+ + Diphosphate  (cytosol)
   Genes: unknown genes and CNH35_RS08700

3. thiamine-phosphate diphosphorylase (TMPPP), EC 2.5.1.3
   2-Methyl-4-amino-5-hydroxymethylpyrimidine diphosphate + 4-Methyl-5-(2-phosphoethyl)-thiazole + H+ -> Diphosphate + Thiamin monophosphate  (cytosol)
   Genes: CNH35_RS11820

4. Thiamine-phosphate diphosphorylase (TMPPP_1)
   2-Methyl-4-amino-5-hydroxymethylpyrimidine diphosphate + 4-Methyl-5-[2-(phosphonooxy)ethyl]-1,3-thiazole-2-carboxylate + 2 H+ <-> CO2 + Diphosphate + Thiamin monophosphate  (cytosol)
   Genes: 426430.8.2182_5.peg

5. Thiamin Pyrophosphokinase (Ec 2.7.6.2) (TMDPK)
   ATP + Thiamin -> AMP + H+ + Thiamine diphosphate  (cytosol)
   Genes: CNH35_RS06540

6. thiaminase (TMN), EC 3.5.99.2
   H2O + Thiamin -> 4-Amino-5-hydroxymethyl-2-methylpyrimidine + 4-Methyl-5-(2-hydroxyethyl)-thiazole + H+  (cytosol)
   Genes: CNH35_RS11835

7. hydroxymethylpyrimidine kinase (ATP) (HMPK1), EC 2.7.1.49
   4-Amino-5-hydroxymethyl-2-methylpyrimidine + ATP -> 4-Amino-2-methyl-5-phosphomethylpyrimidine + ADP + H+  (cytosol)
   Genes: CNH35_RS11830

8. phosphomethylpyrimidine kinase (PMPK), EC 2.7.4.7
   4-Amino-2-methyl-5-phosphomethylpyrimidine + ATP -> 2-Methyl-4-amino-5-hydroxymethylpyrimidine diphosphate + ADP  (cytosol)
   Genes: 426430.8.2184_18.peg

9. hydroxyethylthiazole kinase (HETZK), EC 2.7.1.50
   4-Methyl-5-(2-hydroxyethyl)-thiazole + ATP -> 4-Methyl-5-(2-phosphoethyl)-thiazole + ADP + H+  (cytosol)
   Genes: CNH35_RS11825

Genes: CNH35_RS11825, CNH35_RS11830, 426430.8.2184_18.peg, 426430.8.1741_21.peg, CNH35_RS08700, CNH35_RS06540, CNH35_RS11835, CNH35_RS11820, 426430.8.2182_5.peg